Folate biosynthesis in endosymbiont of unidentified scaly snail isolate Monju
Subsystem of KBase model GCF_000801295.1, a genome-scale metabolic model of endosymbiont of unidentified scaly snail isolate Monju. It holds 13 reactions and 11 genes.
The model file names no subsystems; reactions are grouped by the subsystem or pathway that their identifiers have in BiGG, VMH, KEGG or MetaCyc, so a group may be only a fragment of its pathway.

reaction | equation | compartment | EC | gene rule | PMID
rxn01257_c0: chorismate:L-glutamine aminotransferase | L-Glutamine + Chorismate <=> L-Glutamate + ADC | cytosol | 2.6.1.85 | EBS_RS01820 or EBS_RS01820 or EBS_RS08555 | -
rxn01603_c0: 7,8-dihydropteroate:L-glutamate ligase (ADP-forming) | ATP + L-Glutamate + Dihydropteroate => ADP + Phosphate + H+ + Dihydrofolate | cytosol | 6.3.2.12, 6.3.2.17 | EBS_RS06360 | -
rxn00689_c0: Tetrahydrofolate:L-glutamate gamma-ligase (ADP-forming) | ATP + L-Glutamate + Tetrahydrofolate => ADP + Phosphate + H+ + THF-L-glutamate | cytosol | 6.3.2.17 | EBS_RS06360 | -
rxn03841_c0: 4-amino-4-deoxychorismate pyruvate-lyase | ADC => Pyruvate + H+ + ABEE | cytosol | 4.1.3.38 | EBS_RS06230 | -
rxn02201_c0: 2-amino-4-hydroxy-6-hydroxymethyl-7,8-dihydropteridine-diphosphate:4-aminobenzoate 2-amino-4-hydroxydihydropteridine-6-methenyltransferase | ABEE + 2-Amino-4-hydroxy-6-hydroxymethyl-7-8-dihydropteridinediphosphate => PPi + H+ + Dihydropteroate | cytosol | 2.5.1.15 | EBS_RS07850 | -
rxn02200_c0: 2-amino-4-hydroxy-6-hydroxymethyl-7,8-dihydropteridine:4-aminobenzoate 2-amino-4-hydroxydihydropteridine-6-methenyltransferase | ABEE + 6-hydroxymethyl dihydropterin <=> H2O + Dihydropteroate | cytosol | 2.5.1.15 | EBS_RS07850 | -
rxn00302_c0: GTP 8,9-hydrolase | H2O + GTP => Formamidopyrimidine nucleoside triphosphate | cytosol | 3.5.4.16 | EBS_RS08420 | -
rxn03419_c0: formamidopyrimidine nucleoside triphosphate amidohydrolase | H2O + Formamidopyrimidine nucleoside triphosphate <=> Formate + H+ + 2,5-Diaminopyrimidine nucleoside triphosphate | cytosol | 3.5.4.16 | EBS_RS08420 | -
rxn03421_c0: 2,5-Diaminopyrimidine nucleoside triphosphate mutase | 2,5-Diaminopyrimidine nucleoside triphosphate <=> 2,5-Diamino-6-(5'-triphosphoryl-3',4'-trihydroxy-2'-oxopentyl)- amino-4-oxopyrimidine | cytosol | 3.5.4.16 | EBS_RS08420 | -
rxn03174_c0: 2-Amino-4-hydroxy-6-(erythro-1,2,3-trihydroxypropyl) dihydropteridine triphosphate hydrolase | 2,5-Diamino-6-(5'-triphosphoryl-3',4'-trihydroxy-2'-oxopentyl)- amino-4-oxopyrimidine => H2O + 7,8-Dihydroneopterin 3'-triphosphate | cytosol | 3.5.4.16 | EBS_RS08420 | -
rxn03167_c0: 2-Amino-4-hydroxy-6-(erythro-1,2,3-trihydroxypropyl) dihydropteridine triphosphate phosphohydrolase (alkaline optimum) | 3 H2O + 7,8-Dihydroneopterin 3'-triphosphate => 3 Phosphate + 3 H+ + Dihydroneopterin | cytosol | 3.1.3.1 | EBS_RS01370 and EBS_RS12780 | -
rxn02504_c0: 2-amino-4-hydroxy-6-(D-erythro-1,2,3-trihydroxypropyl)-7,8-dihydropteridine glycolaldehyde-lyase | Dihydroneopterin <=> Glycolaldehyde + 6-hydroxymethyl dihydropterin | cytosol | 4.1.2.25 | EBS_RS02770 | -
rxn02503_c0: ATP:2-amino-4-hydroxy-6-hydroxymethyl-7,8-dihydropteridine 6'-pyrophosphotransferase | ATP + 6-hydroxymethyl dihydropterin <=> AMP + H+ + 2-Amino-4-hydroxy-6-hydroxymethyl-7-8-dihydropteridinediphosphate | cytosol | 2.7.6.3 | EBS_RS07495 and EBS_RS02775 | -